One subsystem of AGORA2 Enterococcus faecium TX0133C, a genome-scale metabolic model of Enterococcus faecium TX0133C, version 2.01: 15 reactions and 20 genes.

reaction | equation | compartment | EC | gene rule | PMID
6-phospho-beta-galactosidase | H2O + Lactose 6-phosphate ⇌ 6-Phospho-D-galactose + D-glucose | cytosol | 3.2.1.85 | - | -
6-phospho-beta-galactosidase | H2O + Lactose 6-phosphate ⇌ 6-Phospho-D-galactose + beta D-glucose | cytosol | 3.2.1.85 | (HMPREF9527_RS09300 or lacG) or E6A31_RS00165 | -
galactose-6-phosphate isomerase | 6-Phospho-D-galactose ⇌ D-Tagatose 6-phosphate | cytosol | 5.3.1.26 | HMPREF9527_RS04260 or araA | -
6-Phospho-beta-D-galactoside 6-phosphogalactohydrolase | 6-Phospho-beta-D-galactoside + H2O ⇌ 6-Phospho-D-galactose + H+ + alcohol | cytosol | - | E6A31_RS00165 | -
3-Ketolactose galactohydrolase | 3-Ketolactose + H2O ⇌ 3-Keto-beta-D-galactose + beta D-glucose | cytosol | - | E6A31_RS07475 | -
Digalactosyl-diacylglycerol galactohydrolase | Digalactosyl-diacylglycerol + H2O ⇌ D-Galactosyldiacylglycerol + D-Galactose | cytosol | - | WP_002296814.1 | -
Epimelibiose galactohydrolase | Epimelibiose + H2O ⇌ D-Galactose + D-Mannose | cytosol | - | WP_002296814.1 | -
Galactokinase | ATP + D-Galactose → ADP + D-galactopyranose 1-phosphate + H+ | cytosol | 2.7.1.6 | WP_002321344.1 or HMPREF9527_RS01960 | -
Galactose-1-Phosphate Uridylyltransferase | D-galactopyranose 1-phosphate + H+ + UTP ⇌ Diphosphate + UDP-D-galactose(2-) | cytosol | 2.7.7.10, 2.7.7.64 | WP_002288451.1 or HMPREF9527_RS05795 | -
UDPglucose 4-Epimerase | UDPglucose ⇌ UDP-D-galactose(2-) | cytosol | 5.1.3.2 | HMPREF9527_RS06905 or HMPREF9527_RS05790 | -
UDPglucose-Hexose-1-Phosphate Uridylyltransferase | D-galactopyranose 1-phosphate + UDPglucose ⇌ D-Glucose 1-phosphate + UDP-D-galactose(2-) | cytosol | 2.7.7.12 | - | -
UTP-Glucose-1-Phosphate Uridylyltransferase | D-Glucose 1-phosphate + H+ + UTP ⇌ Diphosphate + UDPglucose | cytosol | 2.7.7.9 | galU or HMPREF9527_RS01565 or galU or HMPREF9527_RS03955 | -
b-galactosidase | H2O + Lactose → D-Galactose + D-glucose | cytosol | 3.2.1.23 | HMPREF9527_RS03555 or E6A31_RS07475 or HMPREF9527_RS03560 or E6A31_RS07475 | -
1,4-Lactone hydroxyacylhydrolase | 1,4-Lactone + H2O ⇌ 4-Hydroxyacid + H+ | cytosol | - | pth | -
Tagatose-bisphosphate aldolase | D-Tagatose 1,6-biphosphate ⇌ Dihydroxyacetone phosphate + Glyceraldehyde 3-phosphate | cytosol | 4.1.2.40 | HMPREF9527_RS06990 | -

Subsystem: Galactose metabolism